Pathway: Amino sugar and nucleotide sugar metabolism - Lacticaseibacillus paracasei LC2W
KEGG pathway lce00520
Organism: Lacticaseibacillus paracasei LC2W (Prokaryotes > Bacteria > Bacilli > Lacticaseibacillus)
Derived from the reference map by orthology, which does not show that the pathway is active here.
Class: Metabolism > Glycan biosynthesis and metabolism

UDP-MurNAc biosynthesis, Fru-6P => UDP-MurNAc (module M00995, complete in this genome)
1. D-Fructose 6-phosphate => D-Glucosamine 6-phosphate. L-Glutamine + D-Fructose 6-phosphate <=> L-Glutamate + D-Glucosamine 6-phosphate (R00768, EC 2.6.1.16). Catalysed by glutamine---fructose-6-phosphate transaminase (isomerizing): LC2W_1177.
2. D-Glucosamine 6-phosphate <=> alpha-D-Glucosamine 1-phosphate. alpha-D-Glucosamine 1-phosphate <=> D-Glucosamine 6-phosphate (R02060, EC 5.4.2.10). Catalysed by phosphoglucosamine mutase: LC2W_1176.
3. alpha-D-Glucosamine 1-phosphate => N-Acetyl-alpha-D-glucosamine 1-phosphate. Acetyl-CoA + alpha-D-Glucosamine 1-phosphate <=> CoA + N-Acetyl-alpha-D-glucosamine 1-phosphate (R05332, EC 2.3.1.157). Catalysed by bifunctional UDP-N-acetylglucosamine pyrophosphorylase / glucosamine-1-phosphate N-acetyltransferase: glmU (LC2W_2738).
4. N-Acetyl-alpha-D-glucosamine 1-phosphate => UDP-N-acetyl-alpha-D-glucosamine. UTP + N-Acetyl-alpha-D-glucosamine 1-phosphate <=> Diphosphate + UDP-N-acetyl-alpha-D-glucosamine (R00416, EC 2.7.7.23). Catalysed by bifunctional UDP-N-acetylglucosamine pyrophosphorylase / glucosamine-1-phosphate N-acetyltransferase: glmU.
5. UDP-N-acetyl-alpha-D-glucosamine => UDP-N-acetyl-3-(1-carboxyvinyl)-D-glucosamine. Phosphoenolpyruvate + UDP-N-acetyl-alpha-D-glucosamine <=> UDP-N-acetyl-3-(1-carboxyvinyl)-D-glucosamine + Orthophosphate (R00660, EC 2.5.1.7). Catalysed by UDP-N-acetylglucosamine 1-carboxyvinyltransferase: murA (LC2W_2723).
6. UDP-N-acetyl-3-(1-carboxyvinyl)-D-glucosamine => UDP-N-acetylmuramate. UDP-N-acetylmuramate + NAD+ <=> UDP-N-acetyl-3-(1-carboxyvinyl)-D-glucosamine + NADH + H+ (R03191, EC 1.3.1.98). Catalysed by UDP-N-acetylmuramate dehydrogenase: murB (LC2W_1157). Alternatively: UDP-N-acetylmuramate + NADP+ <=> UDP-N-acetyl-3-(1-carboxyvinyl)-D-glucosamine + NADPH + H+ (R03192, EC 1.3.1.98). Catalysed by UDP-N-acetylmuramate dehydrogenase: murB.

UDP-Glc biosynthesis, Glc => UDP-Glc (module M00549, complete in this genome)
1. alpha-D-Glucose => alpha-D-Glucose 6-phosphate. ATP + alpha-D-Glucose <=> ADP + alpha-D-Glucose 6-phosphate (R01786, EC 2.7.1.2). Catalysed by glucokinase: LC2W_1833.
2. alpha-D-Glucose 6-phosphate <=> D-Glucose 1-phosphate. D-Glucose 1-phosphate <=> alpha-D-Glucose 6-phosphate (R00959, EC 5.4.2.2). Catalysed by phosphoglucomutase: LC2W_1049.
3. D-Glucose 1-phosphate <=> UDP-glucose. UTP + D-Glucose 1-phosphate <=> Diphosphate + UDP-glucose (R00289, EC 2.7.7.9). Catalysed by UTP--glucose-1-phosphate uridylyltransferase: gtaB (LC2W_1256).

UDP-Gal biosynthesis, Gal => UDP-Gal (module M00554, complete in this genome)
1. alpha-D-Galactose => alpha-D-Galactose 1-phosphate. ATP + alpha-D-Galactose <=> ADP + alpha-D-Galactose 1-phosphate (R01092, EC 2.7.1.6). Catalysed by galactokinase: galK (LC2W_0735).
2. alpha-D-Galactose 1-phosphate <=> UDP-alpha-D-galactose. UDP-glucose + alpha-D-Galactose 1-phosphate <=> D-Glucose 1-phosphate + UDP-alpha-D-galactose (R00955, EC 2.7.7.12). Catalysed by UDPglucose--hexose-1-phosphate uridylyltransferase: LC2W_0737.

Further reactions
  D-Fructose 6-phosphate <=> D-Mannose 6-phosphate. D-Mannose 6-phosphate <=> D-Fructose 6-phosphate (R00772, EC 5.3.1.8). Catalysed by mannose-6-phosphate isomerase: LC2W_0276, LC2W_0634.
  UDP-glucose <=> UDP-alpha-D-galactose (R00291, EC 5.1.3.2). Catalysed by UDP-glucose 4-epimerase: galE (LC2W_0736), LC2W_2136.
  D-Glucosamine 6-phosphate => D-Fructose 6-phosphate. D-Glucosamine 6-phosphate + H2O <=> D-Fructose 6-phosphate + Ammonia (R00765, EC 3.5.99.6). Catalysed by glucosamine-6-phosphate deaminase: LC2W_3108.
  N-Acetyl-D-glucosamine 6-phosphate => D-Glucosamine 6-phosphate. N-Acetyl-D-glucosamine 6-phosphate + H2O <=> D-Glucosamine 6-phosphate + Acetate (R02059, EC 3.5.1.25). Catalysed by N-acetylglucosamine-6-phosphate deacetylase: nagA (LC2W_0279), LC2W_1985.
  N-Acetyl-D-glucosamine => N-Acetyl-D-glucosamine 6-phosphate. Protein N(pi)-phospho-L-histidine + N-Acetyl-D-glucosamine <=> Protein histidine + N-Acetyl-D-glucosamine 6-phosphate (R05199, EC 2.7.1.193). Catalysed by sugar PTS system EIIA component: LC2W_2890.
  Chitobiose => N-Acetyl-D-glucosamine. Chitobiose + H2O <=> 2 N-Acetyl-D-glucosamine (R00022, EC 3.2.1.52). Catalysed by hexosaminidase: LC2W_0275.
  N-Acetylmuramic acid 6-phosphate <=> N-Acetyl-D-glucosamine 6-phosphate. (R)-Lactate + N-Acetyl-D-glucosamine 6-phosphate <=> N-Acetylmuramic acid 6-phosphate + H2O (R08555, EC 4.2.1.126). Catalysed by N-acetylmuramic acid 6-phosphate etherase: yfeU (LC2W_2978).
  N-Acetylmuramate => N-Acetylmuramic acid 6-phosphate. N-Acetylmuramate + Protein N(pi)-phospho-L-histidine <=> N-Acetylmuramic acid 6-phosphate + Protein histidine (R08559, EC 2.7.1.192). Catalysed by sugar PTS system EIIA component: LC2W_2890.
  alpha-D-Glucose 6-phosphate <=> beta-D-Fructose 6-phosphate (R02740, EC 5.3.1.9). Catalysed by glucose-6-phosphate isomerase: pgi (LC2W_1291).
  alpha-D-Glucose 6-phosphate <=> D-Fructose 6-phosphate (R13199, EC 5.3.1.9). Catalysed by glucose-6-phosphate isomerase: pgi.
  D-Glucose 1-phosphate <=> ADP-glucose. ATP + D-Glucose 1-phosphate <=> Diphosphate + ADP-glucose (R00948, EC 2.7.7.27). Catalysed by glucose-1-phosphate adenylyltransferase: glgD (LC2W_2158), LC2W_2159.
  D-Glucose 1-phosphate => dTDP-glucose. dTTP + D-Glucose 1-phosphate <=> Diphosphate + dTDP-glucose (R02328, EC 2.7.7.24). Catalysed by glucose-1-phosphate thymidylyltransferase: rffH (LC2W_2133), LC2W_2179.
  D-Mannose => D-Mannose 6-phosphate. Protein N(pi)-phospho-L-histidine + D-Mannose <=> Protein histidine + D-Mannose 6-phosphate (R02630, EC 2.7.1.191). Catalysed by mannose PTS system EIIA component: LC2W_0284, LC2W_0386, LC2W_0638, LC2W_2926, LC2W_2944; mannose PTS system EIIAB component: LC2W_2824, LC2W_2980, LC2W_3040; mannose PTS system EIIC component: LC2W_0282, LC2W_0369, LC2W_0384, LC2W_0474, LC2W_0636, LC2W_2825, LC2W_2924, LC2W_2942, LC2W_2982, manM (LC2W_3039); mannose PTS system EIID component: LC2W_0283, agaD (LC2W_0370), LC2W_0383, LC2W_0475, LC2W_2826, LC2W_2923, manZ (LC2W_2941), LC2W_2981, LC2W_3038.
  D-Glucose => alpha-D-Glucose 6-phosphate. Protein N(pi)-phospho-L-histidine + D-Glucose <=> Protein histidine + alpha-D-Glucose 6-phosphate (R02738, EC 2.7.1.199). Catalysed by sugar PTS system EIIA component: LC2W_2890; maltose/glucose PTS system EIICB component: malX (LC2W_2875).
  N-Acetyl-D-galactosamine => N-Acetyl-D-galactosamine 6-phosphate. N-Acetyl-D-galactosamine + Protein N(pi)-phospho-L-histidine <=> N-Acetyl-D-galactosamine 6-phosphate + Protein histidine (R08366, EC 2.7.1.-). Catalysed by N-acetylgalactosamine PTS system EIIA component: LC2W_0439, agaF (LC2W_2854); N-acetylgalactosamine PTS system EIIB component: LC2W_2857; N-acetylgalactosamine PTS system EIIC component: LC2W_2856; N-acetylgalactosamine PTS system EIID component: LC2W_2855.
  D-Galactosamine => D-Galactosamine 6-phosphate. D-Galactosamine + Protein N(pi)-phospho-L-histidine <=> D-Galactosamine 6-phosphate + Protein histidine (R08367, EC 2.7.1.-). Catalysed by N-acetylgalactosamine PTS system EIIA component: LC2W_0439, agaF.

Modules complete in this genome
  UDP-Glc biosynthesis, Glc => UDP-Glc (M00549)
  UDP-Gal biosynthesis, Gal => UDP-Gal (M00554)
  UDP-GlcNAc biosynthesis, prokaryotes, Fru-6P => UDP-GlcNAc (M00909)
  UDP-MurNAc biosynthesis, Fru-6P => UDP-MurNAc (M00995)
